MetaCyc:gamma-glutamyl cycle in an organism or community that the file does not name
Subsystem of Model Exported from COBRA Toolbox (emilpaulitz/PCM), a genome-scale metabolic model of an organism or community that the file does not name. It holds 3 reactions and 2 genes.

- 2 H2O, water + Adenosine 5-triphosphate + 5-Oxoproline -> Adenosine 5-diphosphate + Orthophosphate + Glutamate + 2 H+, proton in the chloroplast. 5-oxo-L-proline amidohydrolase (ATP-hydrolysing), no gene assigned. Evidence and GPR from Uniprot or BRENDA
- H2O, water + Cys-Gly -> Glycine + Cysteine in the chloroplast. L-cysteinylglycine dipeptidase, encoded by ATAre_6_4G37890. Imported from aragem model, gpr from Uniprot
- H2O, water + Cys-Gly -> Glycine + Cysteine in the chloroplast. L-cysteinylglycine dipeptidase, encoded by ATAre_6_4G37900. Imported from aragem model, gpr from Uniprot

Genes: ATAre_6_4G37890, ATAre_6_4G37900